The Consensus Genome-Scale Metabolic Model of Yeast (hongzhonglu/digital_cell_course): Nitrogen metabolism
Organism: Saccharomyces cerevisiae S288C
5 reactions and 1 gene.

1. bicarbonate formation (r_1664)
   CO2 + H2O ⇌ bicarbonate + H+  (mitochondrion)

2. bicarbonate formation (r_1665)
   CO2 + H2O ⇌ bicarbonate + H+  (nucleus)

3. bicarbonate formation (r_1668)
   CO2 + H2O ⇌ bicarbonate + H+  (extracellular)

4. nitric oxide, NADH2:oxygen oxidoreductase (r_4254), EC 1.14.12.17
   NADH + 2 oxygen + 2 nitric oxide → H+ + NAD + 2 nitrate  (cytoplasm)
   Genes: YHB1
   Note: added after new annotation (PR #142) | MetaNetX ID curated (PR #220) | KEGG ID curated (PR #220)

5. nitric oxide, NADPH2:oxygen oxidoreductase (r_4255), EC 1.14.12.17
   NADPH + 2 oxygen + 2 nitric oxide → H+ + NADP(+) + 2 nitrate  (cytoplasm)
   Genes: YHB1
   Note: added after new annotation (PR #142)